Carbon fixation in photosynthetic organisms - Moraxella sp. K02
KEGG pathway mork00710
Organism: Moraxella sp. K02 (Prokaryotes > Bacteria > other Gammaproteobacteria > Moraxella)
Genes are placed on KEGG's reference pathway by orthology. The organism may not use every step.
Only part of this genome's gene assignments is listed here.
Class: Metabolism > Energy metabolism

C4-dicarboxylic acid cycle, NADP - malic enzyme type (module M00172, partly present):
(1) Phosphoenolpyruvate => Oxaloacetate. Orthophosphate + Oxaloacetate <=> H2O + Phosphoenolpyruvate + CO2 (R00345, EC 4.1.1.31). Catalysed by phosphoenolpyruvate carboxylase: ppc (MOXK02_08940).
(2) Oxaloacetate => (S)-Malate. Reaction R00343.
(3) (S)-Malate <=> Pyruvate + CO2. (S)-Malate + NADP+ <=> Pyruvate + CO2 + NADPH + H+ (R00216, EC 1.1.1.40). Catalysed by malate dehydrogenase (oxaloacetate-decarboxylating)(NADP+): MOXK02_09980.
(4) Pyruvate => Phosphoenolpyruvate. Reaction R00206.

Further reactions:
* D-Glyceraldehyde 3-phosphate <=> Glycerone phosphate (R01015, EC 5.3.1.1). Catalysed by triosephosphate isomerase (TIM): tpiA (MOXK02_20030).
* D-Glyceraldehyde 3-phosphate + Glycerone phosphate => D-Fructose 1,6-bisphosphate. D-Fructose 1,6-bisphosphate <=> Glycerone phosphate + D-Glyceraldehyde 3-phosphate (R01068, EC 4.1.2.13). Catalysed by fructose-bisphosphate aldolase, class II: fba (MOXK02_09920).
* D-Fructose 6-phosphate + D-Glyceraldehyde 3-phosphate <=> D-Erythrose 4-phosphate + D-Xylulose 5-phosphate (R01067, EC 2.2.1.1). Catalysed by transketolase: tkt (MOXK02_09840).
* D-Erythrose 4-phosphate + Glycerone phosphate => Sedoheptulose 1,7-bisphosphate. Sedoheptulose 1,7-bisphosphate <=> Glycerone phosphate + D-Erythrose 4-phosphate (R01829, EC 4.1.2.13). Catalysed by fructose-bisphosphate aldolase, class II: fba.
* Sedoheptulose 7-phosphate + D-Glyceraldehyde 3-phosphate <=> D-Ribose 5-phosphate + D-Xylulose 5-phosphate (R01641, EC 2.2.1.1). Catalysed by transketolase: tkt.
* D-Ribose 5-phosphate <=> D-Ribulose 5-phosphate (R01056, EC 5.3.1.6). Catalysed by ribose 5-phosphate isomerase A: rpiA (MOXK02_08550).
* D-Xylulose 5-phosphate => D-Ribulose 5-phosphate. D-Ribulose 5-phosphate <=> D-Xylulose 5-phosphate (R01529, EC 5.1.3.1). Catalysed by ribulose-phosphate 3-epimerase: rpe (MOXK02_06530).
